Lysine metabolism in an organism or community that the file does not name
Subsystem of SRR9206405.asm1 (Gibbons-Lab/2021_microbiome_course_data), a genome-scale metabolic model of an organism or community that the file does not name. It holds 7 reactions and 2 genes.
The model file names no subsystems; reactions are grouped by the subsystem or pathway that their identifiers have in BiGG, VMH, KEGG or MetaCyc, so a group may be only a fragment of its pathway.

reaction | equation | compartment | EC | gene rule | PMID
AASAD3: L-aminoadipate-semialdehyde dehydrogenase (NADH) | L 2 Aminoadipate 6 semialdehyde + H2O + NAD+ -> L 2 Aminoadipate + 2 H+ + NADH | cytosol | 1.2.1.31 | - | -
AATA: 2 aminoadipate transaminase | 2 Oxoadipate + L-Glutamate <-> L 2 Aminoadipate + 2-Oxoglutarate | cytosol | 2.6.1.39 | k141_71_85 | -
APTNAT: 5-aminopentanoate:2-oxoglutarate aminotransferase | 5-Aminopentanoate + 2-Oxoglutarate <-> L-Glutamate + 5-Oxopentanoate | cytosol | 2.6.1.48 | k141_3_11 | -
OXPTNDH: Glutarate-semialdehyde:NAD+ oxidoreductase | H2O + NAD+ + 5-Oxopentanoate <-> Glutarate + 2 H+ + NADH | cytosol | 1.2.1.20 | - | -
GLUTARH: Glutarate hydroxylase | 2-Oxoglutarate + Glutarate + O2 -> (S)-2-Hydroxyglutarate + CO2 + Succinate | cytosol | - | - | -
DAPAT: Cadaverine aminotranferase | 1,5-Diaminopentane + 2-Oxoglutarate -> L-Glutamate + H2O + H+ + Piperideine | cytosol | - | - | -
PPRDNDH: Piperideine dehydrogenase | 2 H2O + NAD+ + Piperideine -> 5-Aminopentanoate + H+ + NADH | cytosol | 1.5.1 | - | -

Genes: k141_71_85, k141_3_11